Cardiolipin Biosynthesis CL(i-12:0/13:0/i-13:0/16:0) (SMP0228137)

Organism: Homo sapiens
Category: Metabolite Pathway / Metabolic

Description
Cardiolipin (CL) is an important component of the inner mitochondrial membrane where it constitutes about 20% of the total lipid composition. It is essential for the optimal function of numerous enzymes that are involved in mitochondrial energy metabolism (Wikipedia). Cardiolipin biosynthesis occurs mainly in the mitochondria, but there also exists an alternative synthesis route for CDP-diacylglycerol that takes place in the endoplasmic reticulum. This second route may supplement this pathway. All membrane-localized enzymes are coloured dark green in the image. First, dihydroxyacetone phosphate (or glycerone phosphate) from glycolysis is used by the cytosolic enzyme glycerol-3-phosphate dehydrogenase [NAD(+)] to synthesize sn-glycerol 3-phosphate. Second, the mitochondrial outer membrane enzyme glycerol-3-phosphate acyltransferase esterifies an acyl-group to the sn-1 position of sn-glycerol 3-phosphate to form 1-acyl-sn-glycerol 3-phosphate (lysophosphatidic acid or LPA). Third, the enzyme 1-acyl-sn-glycerol-3-phosphate acyltransferase converts LPA into phosphatidic acid (PA or 1,2-diacyl-sn-glycerol 3-phosphate) by esterifying an acyl-group to the sn-2 position of the glycerol backbone. PA is then transferred to the inner mitochondrial membrane to continue cardiolipin synthesis. Fourth, magnesium-dependent phosphatidate cytidylyltransferase catalyzes the conversion of PA into CDP-diacylglycerol. Fifth, CDP-diacylglycerol--glycerol-3-phosphate 3-phosphatidyltransferase synthesizes phosphatidylglycerophosphate (PGP). Sixth, phosphatidylglycerophosphatase and protein-tyrosine phosphatase dephosphorylates PGP to form phosphatidylglycerol (PG). Last, cardiolipin synthase catalyzes the synthesis of cardiolipin by transferring a phosphatidyl group from a second CDP-diacylglycerol to PG. It requires a divalent metal cation cofactor.

Reactions among these elements
1. Dihydroxyacetone phosphate + NADH => Glycerol 3-phosphate + NAD; catalysed by Glycerol-3-phosphate dehydrogenase [NAD(+)], cytoplasmic (GPD1)
2. Isododecanoyl-CoA + Glycerol 3-phosphate => Coenzyme A + LysoPA(i-12:0/0:0); catalysed by Glycerol-3-phosphate acyltransferase (GPAM)

Proteins
Glycerol-3-phosphate dehydrogenase [NAD(+)], cytoplasmic (GPD1, P21695); 1-Acyl-sn-glycerol-3-phosphate acyltransferase epsilon (AGPAT5, Q9NUQ2); Phosphatidate cytidylyltransferase 2 (CDS2, O95674); CDP-diacylglycerol--glycerol-3-phosphate 3-phosphatidyltransferase, mitochondrial (PGS1, Q32NB8); Phosphatidylglycerophosphatase and protein-tyrosine phosphatase 1 (PTPMT1, Q8WUK0); Cardiolipin synthase (CRLS1, Q9UJA2); Glycerol-3-phosphate acyltransferase

Genes in the diagram
GPAM

Metabolites
Coenzyme A; Cytidine monophosphate; Cytidine triphosphate; Dihydroxyacetone phosphate; Glycerol 3-phosphate; Hydrogen Ion; Isododecanoyl-CoA; LysoPA(i-12:0/0:0); NAD; NADH; PG(16:0/16:0); Phosphate; Pyrophosphate; Tridecanoyl-CoA; Water

References
PMID 16678169, PMID 21173190, PMID 22409430, PMID 18238778, PMID 16460752, PMID 24549054, PMID 7772607, PMID 14702039, PMID 17974005